# Cardiolipin Biosynthesis CL(12:0/14:0/22:0/24:0) (SMP0005543, PW006341)

Organism: Saccharomyces cerevisiae
Category: Metabolite Pathway / Metabolic

## Description
The biosynthesis of cardiolipin (CL) begins in the endoplasmic reticulum. Glycerone phosphate interacts with an NADPH resulting in the release of NADP and glycerol 3-phosphate. Glycerol 3-phosphate reacts with glycerol-3-phosphate O-acyltransferase resulting in the release of 1-acyl-sn-glycerol 3-phosphate (lysophosphatidic acid or LysoPA). The resulting compound reacts with an acyl-CoA via lysophosphatidate acyltransferase, resulting in the release of a phosphatidic acid (PA or 1,2-diacyl-sn-glycerol 3-phosphate). Phosphatidic acid is transported to the mitochondrial outer membrane. Once in, it gets transported into the mitochondrial inner membrane. The phosphatidic acid reacts with cytidine triphosphate through a phosphatidate cytidyltransferase resulting in the release of a CDP-diacylglycerol (CDP-DG). The resulting compound reacts with a glycerol 3-phosphate through a CDP-diacylglycerol-glycerol-3-phosphate 3-phosphatidyltransferase resulting in the release of cytidine monophosphate and phosphatidylglycerophosphate (PGP). PGP reacts with phosphatidylglycerophosphatase GEP4 resulting in the release of phosphatidylglycerol (PG). PG reacts with a CDP-DG through a cardiolipin synthase resulting in the release of CL and cytidine monophosphate. Cardiolipin remodelling begins with the removal of an acyl chain to form 1-monolysocardiolipin (1-MLCL) via the lipase Cld1p. This is followed by the enzyme Taz1p transferring an acyl chain from a phospholipid (e.g. phosphatidylcholine) to reform cardiolipin.

## Proteins
Glycerol-3-phosphate O-acyltransferase 2 (GPT2, P36148); Glycerol-3-phosphate O-acyltransferase 1 (SCT1, P32784); acyl-CoA:lyso-phospholipid acyltransferase (ALE1, Q08548); Probable 1-acyl-sn-glycerol-3-phosphate acyltransferase (SLC1, P33333); Lipase 4 (TGL4, P36165); Lysophosphatidic acid:oleoyl-CoA acyltransferase 1 (LOA1, Q06508); Lipase 5 (TGL5, Q12043); CDP-diacylglycerol--glycerol-3-phosphate 3-phosphatidyltransferase (PGS1, P25578); Phosphatidate cytidylyltransferase, mitochondrial (TAM41, P53230); Phosphatidylglycerophosphatase GEP4, mitochondrial (GEP4, P38812); Protein UPS1, mitochondrial (UPS1, Q05776); Mitochondrial distribution and morphology protein 34 (MDM34, P53083); Phosphatidate cytidylyltransferase (CDS1, P38221); Mitochondrial distribution and morphology protein 35 (MDM35, O60200); Maintenance of mitochondrial morphology protein 1 (MMM1, P41800); Mitochondrial distribution and morphology protein 10 (MDM10, P18409); Mitochondrial distribution and morphology protein 12 (MDM12, Q92328); Cardiolipin synthase (CMP-forming) (CRD1, Q07560); lipase Cldp1 (CENPK1137D_3078, N1P9W4); transacylase Taz1p (CENPK1137D_1833, N1NWI7)

## Metabolites
(2E)-Hexadecenoyl-CoA; 1-MLCL(0:0/12:0/14:0/22:0); 1-palmitoylglycerol 3-phosphate; 2-MLCL(12:0/14:0/22:0/0:0); CDP-DG(12:0/14:0); CDP-DG(22:0/24:0); CL(12:0/14:0/22:0/24:0); Coenzyme A; Cytidine monophosphate; Cytidine triphosphate; Glycerol 3-phosphate; Glycerone phosphate; Hydrogen Ion; NADP; NADPH; PA(12:0/14:0); PG(16:0/16:0); PGP(16:0/16:0); Palmityl-CoA; Phosphate; Pyrophosphate; Water

## Reactions
1. Hydrogen Ion + Glycerone phosphate + NADPH => NADP + Glycerol 3-phosphate
2. (2E)-Hexadecenoyl-CoA + Glycerol 3-phosphate => Coenzyme A + 1-palmitoylglycerol 3-phosphate; enzyme: Glycerol-3-phosphate O-acyltransferase (GPT2, SCT1)
3. Palmityl-CoA + 1-palmitoylglycerol 3-phosphate => Coenzyme A + PA(12:0/14:0); enzyme: oleoyl-CoA: lysophosphatidate acyltransferase (LOA1, ALE1, TGL4, SLC1, TGL5)
4. Transport: PA(12:0/14:0) [Mitochondrial Outer Membrane] => PA(12:0/14:0) [Inner Membrane]; transporter: Ups1/Mdm35p heterodimer (UPS1, MDM35)
5. Transport: PA(12:0/14:0) [Endoplasmic Reticulum] => PA(12:0/14:0) [Mitochondrial Outer Membrane]; transporter: ERMES COMPLEX (MMM1, MDM12, MDM10, MDM34)
6. Cytidine triphosphate + Hydrogen Ion + PA(12:0/14:0) => CDP-DG(12:0/14:0) + Pyrophosphate; enzyme: Phosphatidate cytidylyltransferase (CDS1, TAM41); EC 2.7.7.41
7. CDP-DG(12:0/14:0) + Glycerol 3-phosphate => Cytidine monophosphate + PGP(16:0/16:0) + Hydrogen Ion; enzyme: CDP-diacylglycerol--glycerol-3-phosphate 3-phosphatidyltransferase (PGS1); EC 2.7.8.5
8. Water + PGP(16:0/16:0) => PG(16:0/16:0) + Phosphate; enzyme: Phosphatidylglycerophosphatase GEP4, mitochondrial (GEP4); EC 3.1.3.27
9. PG(16:0/16:0) + CDP-DG(22:0/24:0) => Cytidine monophosphate + Hydrogen Ion + CL(12:0/14:0/22:0/24:0); enzyme: Cardiolipin synthase (CMP-forming) (CRD1); EC 2.7.8.41
10. CL(12:0/14:0/22:0/24:0) => CL(12:0/14:0/22:0/24:0) (the change is not specified)
11. CL(12:0/14:0/22:0/24:0) => 1-MLCL(0:0/12:0/14:0/22:0); enzyme: lipase Cldp1 (CENPK1137D_3078)
12. 1-MLCL(0:0/12:0/14:0/22:0) => 2-MLCL(12:0/14:0/22:0/0:0)
13. 2-MLCL(12:0/14:0/22:0/0:0) => 2-MLCL(12:0/14:0/22:0/0:0) (the change is not specified)
14. 2-MLCL(12:0/14:0/22:0/0:0) => CL(12:0/14:0/22:0/24:0); enzyme: transacylase Taz1p (CENPK1137D_1833)

## References
PMID 8196651, PMID 7961476, PMID 15210723, PMID 7476212, PMID 8789261, PMID 9169874, PMID 11544256, PMID 8196765, PMID 24374639, PMID 7608137, PMID 1332308, PMID 8972579, PMID 8203164